EMBL GEMs Lactobacillus apis Hma11: Pyrimidine metabolism
Organism: Lactobacillus apis Hma11
4 reactions and 2 genes.
The model file names no subsystems; reactions are grouped by the subsystem or pathway that their identifiers have in BiGG, VMH, KEGG or MetaCyc, so a group may be only a fragment of its pathway.

1. DCMP deaminase, EC 3.5.4.12
   DCMP + H+ + H2O <=> DUMP + Ammonium  (cytosol)
   Genes: WP_046307724.1

2. Thymidylate synthase (FAD dependent), EC 2.1.1.148
   DUMP + H+ + 5,10-Methylenetetrahydrofolate + Nicotinamide adenine dinucleotide phosphate - reduced => DTMP + Nicotinamide adenine dinucleotide phosphate + 5,6,7,8-Tetrahydrofolate  (cytosol)

3. ITP:cytidine 5'-phosphotransferase, EC 2.7.1.48
   Cytidine + ITP => CMP + H+ + IDP  (cytosol)
   Genes: WP_046306251.1

4. Uridine kinase (ITP:Uridine), EC 2.7.1.48
   ITP + Uridine => H+ + IDP + UMP  (cytosol)
   Genes: WP_046306251.1

Genes: WP_046307724.1, WP_046306251.1